AGORA2 Salmonella enterica subsp enterica serovar Enteritidis str 58 6482: Reactions with no subsystem
Organism: Salmonella enterica subsp enterica serovar Enteritidis str 58 6482
31 reactions and 18 genes.

reaction | equation | compartment | EC | gene rule | PMID
ATP synthase (four protons for one ATP), periplasmatic | ADP [cytosol] + 4 H+ [periplasm] + phosphate [cytosol] => ATP [cytosol] + H2O [cytosol] + 3 H+ [cytosol] | several | - | - | -
cytochrome oxidase bd (ubiquinol-8: 2 protons), periplasmatic | 2 H+ [cytosol] + 0.5 O2 [cytosol] + Ubiquinol-8 [cytosol] => H2O [cytosol] + 2 H+ [periplasm] + Ubiquinone-8 [cytosol] | several | - | - | -
formate dehydrogenase (quinone-8: 2 protons), periplasmatic | Formate [cytosol] + 3 H+ [cytosol] + Ubiquinone-8 [cytosol] => CO2 [cytosol] + 2 H+ [periplasm] + Ubiquinol-8 [cytosol] | several | - | - | -
ferredoxin oxidoreductase | Reduced ferredoxin + NADP+ <=> Oxidized ferredoxin + H+ + NADPH | cytosol | 1.18.1.2 | SEEE6482_RS33400 | -
hydrogenase (ubiquinone-8: 2 protons), periplasmatic | Hydrogen [cytosol] + 2 H+ [cytosol] + Ubiquinone-8 [cytosol] => 2 H+ [periplasm] + Ubiquinol-8 [cytosol] | several | - | - | -
NADH dehydrogenase (ubiquinone-8 ) | H+ + NADH + Ubiquinone-8 => NAD+ + Ubiquinol-8 | cytosol | 1.6.5.3 | SEEE6482_RS30985 | -
NADH dehydrogenase (ubiquinone-8 & 3.5 protons), periplasmatic | 4.5 H+ [cytosol] + NADH [cytosol] + Ubiquinone-8 [cytosol] => 3.5 H+ [periplasm] + NAD+ [cytosol] + Ubiquinol-8 [cytosol] | several | - | - | -
Nitrate reductase (Ubiquinol-8), periplasmatic | 2 H+ [cytosol] + Nitrate [cytosol] + Ubiquinol-8 [cytosol] => H2O [cytosol] + 2 H+ [periplasm] + Nitrite [cytosol] + Ubiquinone-8 [cytosol] | several | - | - | -
nitrite Reductase (NADH) | 5 H+ + 3 NADH + Nitrite => 2 H2O + 3 NAD+ + Ammonium | cytosol | 1.7.1.15 | 1116476.3.89_51.peg or 1116476.3.90_50.peg | -
Nitrite reductase (NADP) | 5 H+ + 3 NADPH + Nitrite => 2 H2O + 3 NADP+ + Ammonium | cytosol | 1.7.1.4 | 1116476.3.89_51.peg or 1116476.3.90_50.peg | -
Cytochrome c nitrite reductase | 6 Ferricytochrome c + 2 H2O + Ammonium <=> 6 Ferrocytochrome C + 8 H+ + Nitrite | cytosol | 1.7.2.2 | SEEE6482_RS27500 | -
Respiratory nitrate reductase, periplasmic (Ubiquinol), periplasmatic | Nitrate [periplasm] + Ubiquinol-8 [cytosol] => H2O [periplasm] + Nitrite [periplasm] + Ubiquinone-8 [cytosol] | several | - | - | -
Ammonia-forming cytochrome c nitrite reductase, periplasmic (Menaquinol), periplasmatic | 2 H+ [periplasm] + 3 Menaquinol 8 [cytosol] + Nitrite [periplasm] => 2 H2O [periplasm] + 3 Menaquinone 8 [cytosol] + Ammonium [periplasm] | several | - | - | -
Hydrogenase (menaquinone8: 2 protons), periplasmatic | Hydrogen [cytosol] + 2 H+ [cytosol] + Menaquinone 8 [cytosol] => 2 H+ [periplasm] + Menaquinol 8 [cytosol] | several | - | - | -
Cytochrome oxidase, proton pump (Menaquinol), periplasmatic | 4 H+ [cytosol] + Menaquinol 8 [cytosol] + 0.5 O2 [cytosol] => H2O [cytosol] + 4 H+ [periplasm] + Menaquinone 8 [cytosol] | several | - | - | -
NADH dehydrogenase (menaquinone-8 & 0 protons) | H+ + Menaquinone 8 + NADH => Menaquinol 8 + NAD+ | cytosol | 1.6.5.3 | SEEE6482_RS30985 | -
cytochrome oxidase bd (menaquinol-8: 2 protons), periplasmatic | 2 H+ [cytosol] + Menaquinol 8 [cytosol] + 0.5 O2 [cytosol] => H2O [cytosol] + 2 H+ [periplasm] + Menaquinone 8 [cytosol] | several | - | - | -
bio1 | 0.0030965 10-Formyltetrahydrofolate + 0.0030965 2-Demethylmenaquinone 8 + 0.0030965 5-Methyltetrahydrofolate + 0.0030965 acyl carrier protein + 0.025011 Peptidoglycan polymer (n subunits) + 0.0030965 Adenosylcobalamin + 0.42793 L-alanine + 0.0030965 S-Adenosyl-L-methionine + 0.2467 L-arginine + 0.20083 L-asparagine + 0.20083 L-aspartate + 40.1102 ATP + 0.0030965 calcium(2+) + 0.0030965 Chloride + 0.010648 cardiolipin (tetraoctadecanoyl, n-C18:0) + 0.010648 cardiolipin (14-methyl-hexadecanoyl, anteiso-C17) + 0.010648 cardiolipin (15-methyl-hexadecanoyl, iso-C17) + 0.0030965 CoA + 0.0030965 Co2+ + 0.025011 core oligosaccharide lipid A + 0.084104 CTP + 0.0030965 Cu2+ + 0.076147 L-cysteine + 0.015315 dATP + 0.016725 dCTP + 0.016725 dGTP + DNA replication + 0.02504 dTDP-L-rhamnose + 0.015315 dTTP + 0.0030965 FAD + 0.0030965 Fe2+ + 0.0030965 Fe3+ + 0.21909 L-glutamine + 0.21909 L-glutamate + 0.50987 Glycine + 0.0030965 Reduced glutathione + 0.13541 GTP + 35.5403 H2O + 0.079264 L-histidine + 0.2418 L-isoleucine + 0.0030965 potassium + 0.02504 KDO(2)-lipid IV(A) with laurate + 0.37539 L-leucine + 0.28544 L-lysine + 0.1278 L-methionine + 0.0030965 magnesium + 0.0030965 Mn2+ + 0.0030965 Menaquinone 8 + 0.0030965 NAD+ + 0.0030965 NADP+ + 0.010648 phosphatidylethanolamine (dioctadecanoyl, n-C18:0) + 0.010648 Phosphatidylethanolamine (14-methyl-hexadecanoyl, anteiso-C17) + 0.010648 Phosphatidylethanolamine (15-methyl-hexadecanoyl, iso-C17) + 0.010648 Phosphatidylglycerol (dioctadecanoyl, n-C18:0) + 0.010648 Phosphatidylglycerol (14-methyl-hexadecanoyl, anteiso-C17) + 0.010648 Phosphatidylglycerol (15-methyl-hexadecanoyl, iso-C17) + 0.15452 L-phenylalanine + 0.0030965 Protoheme + 0.18435 L-proline + Protein biosynthesis + 0.0030965 Putrescine + 0.0030965 Pyridoxal 5-phosphate + 0.0030965 Ubiquinone-8 + 0.0030965 Riboflavin + RNA transcription + 0.17946 L-serine + 0.0030965 Siroheme + 0.0030965 sulfate + 0.0030965 Spermidine + 0.0030965 5,6,7,8-Tetrahydrofolate + 0.0030965 Thiamine diphosphate + 0.21107 L-threonine + 0.047202 L-tryptophan + 0.12068 L-tyrosine + 0.025011 Undecaprenyl diphosphate + 0.090832 UTP + 0.35223 L-valine + 0.0030965 Zinc => 0.025011 Peptidoglycan polymer (n-1 subunits) + 40 ADP + 0.0030965 apoprotein + Produced biomass + 0.0030965 Cobinamide + 0.0030965 5,6-Dimethylbenzimidazole + 40 H+ + 39.9969 phosphate + 0.4846 Diphosphate | cytosol | - | - | -
Dimethyl sulfoxide reductase (Menaquinol 8) | Dimethyl sulfoxide + Menaquinol 8 => Dimethyl sulfide + H2O + Menaquinone 8 | cytosol | 1.8.5.3 | (SEEE6482_RS38150 or SEEE6482_RS27055) and (SEEE6482_RS27345 or SEEE6482_RS27045 or SEEE6482_RS38160) and (SEEE6482_RS38155 or SEEE6482_RS27350) | -
Dimethyl sulfoxide reductase (Menaquinol), periplasmatic | Dimethyl sulfoxide [periplasm] + Menaquinol 8 [cytosol] => Dimethyl sulfide [periplasm] + H2O [periplasm] + Menaquinone 8 [cytosol] | several | - | - | -
Nitrate reductase (Menaquinol-8), periplasmatic | 2 H+ [cytosol] + Menaquinol 8 [cytosol] + Nitrate [cytosol] => H2O [cytosol] + 2 H+ [periplasm] + Menaquinone 8 [cytosol] + Nitrite [cytosol] | several | - | - | -
Respiratory nitrate reductase, periplasmic (Menaquinol), periplasmatic | Menaquinol 8 [cytosol] + Nitrate [periplasm] => H2O [periplasm] + Menaquinone 8 [cytosol] + Nitrite [periplasm] | several | - | - | -
Ammonia-forming cytochrome c nitrite reductase, periplasmic (Ubiquinol), periplasmatic | 2 H+ [periplasm] + Nitrite [periplasm] + 3 Ubiquinol-8 [cytosol] => 2 H2O [periplasm] + Ammonium [periplasm] + 3 Ubiquinone-8 [cytosol] | several | - | - | -
Trimethylamine N-oxide reductase (menaquinol 8) | H+ + Menaquinol 8 + Trimethylamine N-oxide => H2O + Menaquinone 8 + trimethylamine | cytosol | 1.6.6.9 | (SEEE6482_RS27055 or SEEE6482_RS38150) and (SEEE6482_RS27345 or SEEE6482_RS27045 or SEEE6482_RS38160) and (SEEE6482_RS38155 or SEEE6482_RS27350) | -
Trimethylamine N-oxide reductase menaquinol 8 (extracellular) irreversible, periplasmatic | H+ [periplasm] + Menaquinol 8 [cytosol] + Trimethylamine N-oxide [periplasm] => H2O [periplasm] + Menaquinone 8 [cytosol] + trimethylamine [periplasm] | several | - | - | -
Trimethylamine N-oxide reductase demethylmenaquinol 8 (extracellular), periplasmatic | 2-Demethylmenaquinol 8 [cytosol] + H+ [periplasm] + Trimethylamine N-oxide [periplasm] <=> 2-Demethylmenaquinone 8 [cytosol] + H2O [periplasm] + trimethylamine [periplasm] | several | - | - | -
Hydrogenase (Demethylmenaquinone-8: 2 protons) | 2-Demethylmenaquinone 8 + Hydrogen => 2-Demethylmenaquinol 8 | cytosol | 1.12.99.6 | (SEEE6482_RS36935 or SEEE6482_RS41855 or SEEE6482_RS29700) and (SEEE6482_RS36920 or SEEE6482_RS29695 or SEEE6482_RS41860) | -
Dimethyl sulfoxide reductase (Demethylmenaquinol 8) | 2-Demethylmenaquinol 8 + Dimethyl sulfoxide => 2-Demethylmenaquinone 8 + Dimethyl sulfide + H2O | cytosol | 1.8.5.3 | (SEEE6482_RS38150 or SEEE6482_RS27055) and (SEEE6482_RS27345 or SEEE6482_RS27045 or SEEE6482_RS38160) and (SEEE6482_RS27350 or SEEE6482_RS38155) | -
NADH dehydrogenase (demethylmenaquinone-8 & 0 protons) | 2-Demethylmenaquinone 8 + H+ + NADH => 2-Demethylmenaquinol 8 + NAD+ | cytosol | 1.6.5.3 | SEEE6482_RS30985 | -
Dimethyl sulfoxide reductase (2-demethylmenaquinone), periplasmatic | 2-Demethylmenaquinol 8 [cytosol] + Dimethyl sulfoxide [periplasm] => 2-Demethylmenaquinone 8 [cytosol] + Dimethyl sulfide [periplasm] + H2O [periplasm] | several | - | - | -
Trimethylamine N-oxide reductase (demethylmenaquinol 8) | 2-Demethylmenaquinol 8 + H+ + Trimethylamine N-oxide => 2-Demethylmenaquinone 8 + H2O + trimethylamine | cytosol | 1.6.6.9 | (SEEE6482_RS38150 or SEEE6482_RS27055) and (SEEE6482_RS27045 or SEEE6482_RS27345 or SEEE6482_RS38160) and (SEEE6482_RS27350 or SEEE6482_RS38155) | -

Genes: SEEE6482_RS38150, SEEE6482_RS27055, SEEE6482_RS27345, SEEE6482_RS27045, SEEE6482_RS38160, SEEE6482_RS38155, SEEE6482_RS27350, SEEE6482_RS33400, SEEE6482_RS36935, SEEE6482_RS41855, SEEE6482_RS29700, SEEE6482_RS36920, SEEE6482_RS29695, SEEE6482_RS41860, SEEE6482_RS30985, 1116476.3.89_51.peg, 1116476.3.90_50.peg, SEEE6482_RS27500